Path2Models BMID000000142259: Galactose metabolism
Organism: Edwardsiella tarda C07-087
25 reactions and 24 genes.
The model assigns no subsystems; reactions are grouped by the KEGG pathway of their KEGG reaction, so a group may be only a fragment of its pathway. Arrows are two-way because the pipeline did not curate directions.

reaction | equation | compartment | EC | gene rule | PMID
MNXR34277_i: alpha-D-Glucose 1-phosphate 1,6-phosphomutase | alpha-D-glucose 6-phosphate(2-) ⇌ alpha-D-glucose 1-phosphate(2-) | intracellular | 5.4.2.10, 5.4.2.2, 5.4.2.5, 5.4.2.6, 5.4.2.8 | ETAC_12525 | -
MNXR37123_i: UTP:alpha-D-glucose-1-phosphate uridylyltransferase | H(+) + diphosphate(3-) + UDP-D-glucose(2-) ⇌ H(+) + UTP (3-) + alpha-D-glucose 1-phosphate(2-) | intracellular | 2.7.7.9 | ETAC_05715 or ETAC_07065 | -
MNXR56013_i: UDP-glucose:alpha-D-galactose-1-phosphate uridylyltransferase | alpha-D-galactose 1-phosphate(2-) + UDP-D-glucose(2-) ⇌ alpha-D-glucose 1-phosphate(2-) + UDP-alpha-D-galactose | intracellular | 2.7.7.12 | ETAC_12320 | -
MNXR55998_i: UDP-glucose 4-epimerase | UDP-D-glucose(2-) ⇌ UDP-alpha-D-galactose | intracellular | 5.1.3.2 | ETAC_05720 or ETAC_12315 | -
MNXR55540_i: UTP:alpha-D-galactose-1-phosphate uridylyltransferase | H(+) + diphosphate(3-) + UDP-alpha-D-galactose ⇌ H(+) + UTP (3-) + alpha-D-galactose 1-phosphate(2-) | intracellular | 2.7.7.10 | ETAC_12320 | -
MNXR32659_i: ATP:D-galactose 1-phosphotransferase | H(+) + alpha-D-galactose 1-phosphate(2-) + ADP ⇌ ATP + D-galactopyranose | intracellular | 2.7.1.6 | ETAC_12325 | -
MNXR35877_i: R03634 | raffinose + D-galactopyranose ⇌ stachyose + H2O | intracellular | 3.2.1.22 | ETAC_08755 or ETAC_14505 | -
MNXR59878_i: R05549 | melibiose + D-galactopyranose ⇌ manninotriose + H2O | intracellular | 3.2.1.22 | ETAC_08755 or ETAC_14505 | -
MNXR32322_i: Raffinose galactohydrolase | H2O + raffinose ⇌ sucrose + D-galactopyranose | intracellular | 3.2.1.22 | ETAC_08755 or ETAC_14505 | -
MNXR31560_i: Galactosylglycerol galactohydrolase | H2O + 3-beta-D-galactosyl-sn-glycerol ⇌ alditol + D-galactopyranose | intracellular | 3.2.1.22 | ETAC_08755 or ETAC_14505 | -
MNXR31168_i: Epimelibiose galactohydrolase | H2O + Epimelibiose ⇌ D-mannopyranose + D-galactopyranose | intracellular | 3.2.1.22 | ETAC_08755 or ETAC_14505 | -
MNXR55703_i: Melibiitol galactohydrolase | H2O + 1-O-β-D-glucopyranosyl-D-mannitol ⇌ D-glucitol + D-galactopyranose | intracellular | 3.2.1.22 | ETAC_08755 or ETAC_14505 | -
MNXR31508_i: 3-O-alpha-D-Galactosyl-1D-myo-inositol galactohydrolase | H2O + alpha-D-galactosyl-(1->3)-1D-myo-inositol ⇌ myo-inositol + D-galactopyranose | intracellular | 3.2.1.22 | ETAC_08755 or ETAC_14505 | -
MNXR31035_i: melibiose galactohydrolase | melibiose + H2O ⇌ D-glucopyranose + D-galactopyranose | intracellular | 3.2.1.20, 3.2.1.22 | ETAC_08755 or ETAC_14505 | -
MNXR55928_i: sucrose glucohydrolase | sucrose + H2O ⇌ beta-D-fructofuranose + D-glucopyranose | intracellular | 3.2.1.10, 3.2.1.20, 3.2.1.26, 3.2.1.48 | ETAC_04545 or ETAC_14535 | -
MNXR59464_i: UTP:D-Tagatose 6-phosphate 1-phosphotransferase | 2 H(+) + D-tagatose 1,6-bisphosphate + UDP ⇌ UTP (3-) + D-tagatofuranose 6-phosphate(2-) | intracellular | 2.7.1.11 | ETAC_08365 or ETAC_16370 | -
MNXR4173_i: ATP:D-tagatose-6-phosphate 1-phosphotransferase | H(+) + D-tagatose 1,6-bisphosphate + ADP ⇌ ATP + D-tagatofuranose 6-phosphate(2-) | intracellular | 2.7.1.11, 2.7.1.144, 2.7.1.145, 2.7.1.56 | ETAC_08365 or ETAC_16370 | -
MNXR59463_i: CTP:D-Tagatose 6-phosphate 1-phosphotransferase | 2 H(+) + D-tagatose 1,6-bisphosphate + CDP ⇌ CTP(3-) + D-tagatofuranose 6-phosphate(2-) | intracellular | 2.7.1.11 | ETAC_08365 or ETAC_16370 | -
MNXR59465_i: ITP:D-Tagatose 6-phosphate 1-phosphotransferase | 2 H(+) + D-tagatose 1,6-bisphosphate + IDP ⇌ ITP(3-) + D-tagatofuranose 6-phosphate(2-) | intracellular | 2.7.1.11 | ETAC_08365 or ETAC_16370 | -
MNXR14890_i: ATP:alpha-D-glucose 6-phosphotransferase | H(+) + alpha-D-glucose 6-phosphate(2-) + ADP ⇌ ATP + alpha-D-glucose | intracellular | 2.7.1.1, 2.7.1.2 | ETAC_05495 | -
MNXR14892_i: alpha-D-Glucose 6-phosphate phosphohydrolase | H2O + alpha-D-glucose 6-phosphate(2-) ⇌ phosphate + alpha-D-glucose | intracellular | 3.1.3.9 | ETAC_05495 | -
MNXR5031_i: D-tagatose 1,6-bisphosphate D-glyceraldehyde-3-phosphate-lyase (glycerone-phosphate-forming) | D-tagatose 1,6-bisphosphate ⇌ D-glyceraldehyde 3-phosphate + glycerone phosphate | intracellular | 4.1.2.40 | ETAC_12150 or ETAC_12205 | -
MNXR60756_i: Protein-N(pai)-phosphohistidine:N-Acetyl-D-galactosamine N(pai)-phosphotransferase | 2 H(+) + Protein histidine + N-acetyl-D-galactosamine 6-phosphate ⇌ N-acetyl-D-galactosamine + Protein N(pi)-phospho-L-histidine | intracellular | 2.7.1.69 | ETAC_03280 or ETAC_03285 or ETAC_03290 or ETAC_12180 or ETAC_12185 or ETAC_12190 or ETAC_12195 | -
MNXR60757_i: Protein-N(pai)-phosphohistidine:D-Galactosamine N(pai)-phosphotransferase | 2 H(+) + D-galactosamine 6-phosphate + Protein histidine ⇌ Protein N(pi)-phospho-L-histidine + D-Chondrosamine | intracellular | 2.7.1.69 | ETAC_12180 | -
MNXR59797_i: N-acetyl-D-galactosamine 6-phosphate amidohydrolase | H2O + N-acetyl-D-galactosamine 6-phosphate ⇌ acetate + D-galactosamine 6-phosphate | intracellular | 3.5.1.25 | ETAC_12175 | -